One subsystem of Model Exported from COBRA Toolbox (ashi198/GSMM_internship), a genome-scale metabolic model of an organism or community that the file does not name: 11 reactions and 14 genes.

reaction | equation | compartment | EC | gene rule | PMID
Alanine glyoxylate aminotransferase (irreversible) | L-alanine + glyoxylate → Glycine + Pyruvate | cytoplasm | 2.6.1.44 | 1A01.fsa_assembly.RAST.CDS.5041 | -
Alanine dehydrogenase (EC 1.4.1.1) | L-alanine + H2O + NAD+ ⇌ H+ + NADH + Ammonium + Pyruvate | cytoplasm | - | 1A01.fsa_assembly.RAST.CDS.3887 | -
D-alanine--D-alanine ligase (EC 6.3.2.4) | 2 D-alanine + ATP → ADP + D-Alanyl-D-alanine + H+ + phosphate | cytoplasm | - | 1A01.fsa_assembly.RAST.CDS.4507 | -
Alanine Racemase | L-alanine ⇌ D-alanine | cytoplasm | 5.1.1.1 | 1A01.fsa_assembly.RAST.CDS.4625 | -
Argininosuccinate Lyase | N(omega)-(L-Arginino)succinate ⇌ L-arginine + Fumarate | cytoplasm | 4.3.2.1 | 1A01.fsa_assembly.RAST.CDS.2360 | -
Argininosuccinate Synthase | L-aspartate + ATP + L-citrulline → AMP + N(omega)-(L-Arginino)succinate + H+ + Diphosphate | cytoplasm | 6.3.4.5 | 1A01.fsa_assembly.RAST.CDS.2359 | -
Asparagine Synthase (Glutamine-Hydrolysing) | L-aspartate + ATP + L-glutamine + H2O → AMP + L-asparagine + L-glutamate + H+ + Diphosphate | cytoplasm | 6.3.5.4 | 1A01.fsa_assembly.RAST.CDS.1623 | -
L-Asparagine Amidohydrolase / Cyanoamino Acid Metabolism / Nitrogen Metabolism Ec:3.5.1.1 Ec:3.5.1.38 | L-asparagine + H2O → L-aspartate + Ammonium | cytoplasm | - | 1A01.fsa_assembly.RAST.CDS.1715 | -
L-aspartate 4-carboxy-lyase (L-alanine-forming) irreversible | L-aspartate + H+ → L-alanine + CO2 | cytoplasm | - | 1A01.fsa_assembly.RAST.CDS.2655 | -
L-aspartase | L-aspartate → Fumarate + Ammonium | cytoplasm | 4.3.1.1 | 1A01.fsa_assembly.RAST.CDS.2325 | -
Aspartate Transaminase | 2-Oxoglutarate + L-aspartate ⇌ L-glutamate + Oxaloacetate | cytoplasm | 2.6.1.1 | 1A01.fsa_assembly.RAST.CDS.287 or 1A01.fsa_assembly.RAST.CDS.3241 or 1A01.fsa_assembly.RAST.CDS.4535 or 1A01.fsa_assembly.RAST.CDS.3171 | -

Subsystem: Alanine and aspartate metabolism